PWY-8086-GS in an organism or community that the file does not name
Subsystem of bin1 (pavan-kumar-s/community_modelling), a genome-scale metabolic model of an organism or community that the file does not name. It holds 10 reactions and 11 genes.

- NAD + L-Malate <=> H+ + NADH + Oxaloacetate in the cytosol. (S)-malate:NAD+ oxidoreductase (EC 1.1.1.37), encoded by NODE_2_751200_750325.
- NAD + L-Lactate <=> H+ + Pyruvate + NADH in the cytosol. (S)-Lactate:NAD+ oxidoreductase (EC 1.1.1.27), no gene assigned.
- L-Malate <=> H2O + Fumarate in the cytosol. (S)-malate hydro-lyase (fumarate-forming) (EC 4.2.1.2), encoded by NODE_1_1316940_1315297 or NODE_1_1283413_1285056 or NODE_1_1315149_1313761 or NODE_7_130583_129150.
- Fumarate + Menaquinol 8 => Succinate + Menaquinone 8 in the cytosol. fumarate reductase (EC 1.3.5.1), encoded by (NODE_3_500355_501068 or NODE_3_498573_500336 or NODE_7_152855_151212) and NODE_7_150429_150037.
- Fumarate [cytosol] + mql7 [extracellular space] <=> Succinate [cytosol] + Menaquinone 7 [extracellular space]. succinate dehydrogenase (menaquinol 7:0 proton) (EC 1.3.5.1), encoded by (NODE_3_500355_501068 or NODE_3_498573_500336 or NODE_7_152855_151212) and NODE_7_150429_150037.
- Fumarate + 2-Demethylmenaquinol 8 => Succinate + 2-Demethylmenaquinone 8 in the cytosol. fumarate reductase (EC 1.3.5.1), encoded by (NODE_3_500355_501068 or NODE_3_498573_500336 or NODE_7_152855_151212) and NODE_7_150429_150037.
- Fumarate + Menaquinol6 => Succinate + Menaquinone6 in the cytosol. fumarate reductase (EC 1.3.5.4), encoded by (NODE_3_498573_500336 or NODE_7_152855_151212) and NODE_7_150429_150037.
- Fumarate [cytosol] + methymenaquinol 7 [extracellular space] => Succinate [cytosol] + methylmenaquinone 7 [extracellular space]. succinate dehydrogenase (methylmenaquinol 7: 0proton) (EC 1.3.5.1), encoded by (NODE_3_500355_501068 or NODE_3_498573_500336 or NODE_7_152855_151212) and NODE_7_150429_150037.
- NAD + 3-Mercaptolactate <=> H+ + NADH + Mercaptopyruvate in the cytosol. 3-Mercaptolactate:NAD+ oxidoreductase (EC 1.1.1.27), no gene assigned.
- H+ + L-methylmalonyl-CoA => CO2 + Propionyl-CoA in the cytosol. methylmalonyl-CoA carboxy-lyase (EC 4.1.1.9), encoded by NODE_5_177254_176004 or NODE_1_1263874_1265502.

Genes: NODE_2_751200_750325, NODE_1_1316940_1315297, NODE_1_1283413_1285056, NODE_1_1315149_1313761, NODE_7_130583_129150, NODE_3_500355_501068, NODE_3_498573_500336, NODE_7_152855_151212, NODE_7_150429_150037, NODE_5_177254_176004, NODE_1_1263874_1265502